2-Oxocarboxylic acid metabolism - Salmonella enterica subsp. enterica serovar Dublin
KEGG pathway sed01210
Organism: Salmonella enterica subsp. enterica serovar Dublin (Prokaryotes > Bacteria > Enterobacteria > Salmonella)
Genes are placed on KEGG's reference pathway by orthology. The organism may not use every step.
Class: Pathway map

2-Oxocarboxylic acids, also called 2-oxo acids and alpha-keto acids, are the most elementary set of metabolites that includes pyruvate (2-oxopropanoate), 2-oxobutanoate, oxaloacetate (2-oxosuccinate) and 2-oxoglutarate. This diagram illustrates the architecture of chain extension and modification reaction modules for 2-oxocarboxylic acids. The chain extension module RM001 is a tricarboxylic pathway where acetyl-CoA derived carbon is used to extend the chain length by one. The chain modification modules RM002 (including RM032) and RM033, together with a reductive amination step (RC00006 or RC00036), generate basic and branched-chain amino acids, respectively. The modification module RM030 is used in the biosynthesis of glucosinolates, a class of plant secondary metabolites, for conversion to oxime followed by addition of thio-glucose moiety. Furthermore, the chain extension from 2-oxoadipate to 2-oxosuberate is followed by coenzyme B biosynthesis in methonogenic archaea.

Valine/isoleucine biosynthesis, pyruvate => valine / 2-oxobutanoate => isoleucine (module M00019, complete in this genome)
Step 1: Pyruvate => (S)-2-Acetolactate. (S)-2-Acetolactate + CO2 <=> 2 Pyruvate (R00226, EC 2.2.1.6). Catalysed by acetolactate synthase I/II/III large subunit: ilvB (SeD_A0125), ilvB (SeD_A4185), ilvG (SeD_A4291); acetolactate synthase I/III small subunit: ilvH (SeD_A0126), ilvN (SeD_A4184); acetolactate synthase II small subunit: ilvM (SeD_A4292).
Step 2: (S)-2-Acetolactate <=> 3-Hydroxy-3-methyl-2-oxobutanoic acid (R05071, EC 1.1.1.86). Catalysed by ketol-acid reductoisomerase: SeD_A4299.
Step 3: 3-Hydroxy-3-methyl-2-oxobutanoic acid => (R)-2,3-Dihydroxy-3-methylbutanoate. (R)-2,3-Dihydroxy-3-methylbutanoate + NADP+ <=> 3-Hydroxy-3-methyl-2-oxobutanoic acid + NADPH + H+ (R04440, EC 1.1.1.86). Catalysed by ketol-acid reductoisomerase: SeD_A4299.
* Alternative to steps 2-3: (S)-2-Acetolactate => (R)-2,3-Dihydroxy-3-methylbutanoate. (R)-2,3-Dihydroxy-3-methylbutanoate + NADP+ <=> (S)-2-Acetolactate + NADPH + H+ (R04439, EC 1.1.1.86). Catalysed by ketol-acid reductoisomerase: SeD_A4299.
Step 4: (R)-2,3-Dihydroxy-3-methylbutanoate => 3-Methyl-2-oxobutanoic acid. (R)-2,3-Dihydroxy-3-methylbutanoate <=> 3-Methyl-2-oxobutanoic acid + H2O (R04441, EC 4.2.1.9). Catalysed by dihydroxy-acid dehydratase: SeD_A3901, ilvD (SeD_A4294).
Step 5: 3-Methyl-2-oxobutanoic acid <=> L-Valine. L-Valine + 2-Oxoglutarate <=> 3-Methyl-2-oxobutanoic acid + L-Glutamate (R01214, EC 2.6.1.42). Catalysed by branched-chain amino acid aminotransferase: ilvE (SeD_A4293).
Step 6: New starting compound: 2-Oxobutanoate => (S)-2-Aceto-2-hydroxybutanoate. Pyruvate + 2-Oxobutanoate <=> (S)-2-Aceto-2-hydroxybutanoate + CO2 (R08648, EC 2.2.1.6). Catalysed by acetolactate synthase I/II/III large subunit: ilvB, ilvG; acetolactate synthase I/III small subunit: ilvH, ilvN; acetolactate synthase II small subunit: ilvM.
Step 7: (S)-2-Aceto-2-hydroxybutanoate <=> (R)-3-Hydroxy-3-methyl-2-oxopentanoate (R05069, EC 1.1.1.86). Catalysed by ketol-acid reductoisomerase: SeD_A4299.
Step 8: (R)-3-Hydroxy-3-methyl-2-oxopentanoate => (R)-2,3-Dihydroxy-3-methylpentanoate. (R)-2,3-Dihydroxy-3-methylpentanoate + NADP+ <=> (R)-3-Hydroxy-3-methyl-2-oxopentanoate + NADPH + H+ (R05068, EC 1.1.1.86). Catalysed by ketol-acid reductoisomerase: SeD_A4299.
Step 9: (R)-2,3-Dihydroxy-3-methylpentanoate => (S)-3-Methyl-2-oxopentanoic acid. (R)-2,3-Dihydroxy-3-methylpentanoate <=> (S)-3-Methyl-2-oxopentanoic acid + H2O (R05070, EC 4.2.1.9). Catalysed by dihydroxy-acid dehydratase: SeD_A3901, ilvD.
Step 10: (S)-3-Methyl-2-oxopentanoic acid <=> L-Isoleucine. L-Isoleucine + 2-Oxoglutarate <=> (S)-3-Methyl-2-oxopentanoic acid + L-Glutamate (R02199, EC 2.6.1.42). Catalysed by branched-chain amino acid aminotransferase: ilvE.

Citrate cycle, first carbon oxidation, oxaloacetate => 2-oxoglutarate (module M00010, complete in this genome)
Step 1: Oxaloacetate + Acetyl-CoA => Citrate. Citrate + CoA <=> Acetyl-CoA + H2O + Oxaloacetate (R00351, EC 2.3.3.1, 2.3.3.5). Catalysed by citrate synthase: gltA (SeD_A0825); 2-methylcitrate synthase: prpC (SeD_A0401).
Step 2: Citrate => Isocitrate. Citrate <=> cis-Aconitate + H2O (R01325, EC 4.2.1.3). Catalysed by aconitate hydratase 2 / 2-methylisocitrate dehydratase: acnB (SeD_A0172); aconitate hydratase A / 2-methylisocitrate dehydratase: acnA (SeD_A1618). Then: Isocitrate <=> cis-Aconitate + H2O (R01900, EC 4.2.1.3). Catalysed by aconitate hydratase 2 / 2-methylisocitrate dehydratase: acnB; aconitate hydratase A / 2-methylisocitrate dehydratase: acnA. Alternatively: Citrate <=> Isocitrate (R01324, EC 4.2.1.3). Catalysed by aconitate hydratase 2 / 2-methylisocitrate dehydratase: acnB; aconitate hydratase A / 2-methylisocitrate dehydratase: acnA.
Step 3: Isocitrate => 2-Oxoglutarate. Isocitrate + NADP+ <=> Oxalosuccinate + NADPH + H+ (R01899, EC 1.1.1.42). Catalysed by isocitrate dehydrogenase: icd (SeD_A2128). Then: Oxalosuccinate <=> 2-Oxoglutarate + CO2 (R00268, EC 1.1.1.42). Catalysed by isocitrate dehydrogenase: icd. Alternatively: Isocitrate + NADP+ <=> 2-Oxoglutarate + CO2 + NADPH + H+ (R00267, EC 1.1.1.42). Catalysed by isocitrate dehydrogenase: icd.

Ornithine biosynthesis, glutamate => ornithine (module M00028, complete in this genome)
Step 1: L-Glutamate => N-Acetyl-L-glutamate. Acetyl-CoA + L-Glutamate <=> CoA + N-Acetyl-L-glutamate (R00259, EC 2.3.1.1). Catalysed by amino-acid N-acetyltransferase: argA (SeD_A3318).
Step 2: N-Acetyl-L-glutamate => N-Acetyl-L-glutamate 5-phosphate. ATP + N-Acetyl-L-glutamate <=> ADP + N-Acetyl-L-glutamate 5-phosphate (R02649, EC 2.7.2.8). Catalysed by acetylglutamate kinase: argB (SeD_A4527).
Step 3: N-Acetyl-L-glutamate 5-phosphate => N-Acetyl-L-glutamate 5-semialdehyde. N-Acetyl-L-glutamate 5-semialdehyde + Orthophosphate + NADP+ <=> N-Acetyl-L-glutamate 5-phosphate + NADPH + H+ (R03443, EC 1.2.1.38). Catalysed by N-acetyl-gamma-glutamyl-phosphate reductase: argC (SeD_A4526).
Step 4: N-Acetyl-L-glutamate 5-semialdehyde => N-Acetylornithine. N-Acetylornithine + 2-Oxoglutarate <=> N-Acetyl-L-glutamate 5-semialdehyde + L-Glutamate (R02283, EC 2.6.1.11). Catalysed by acetylornithine/N-succinyldiaminopimelate aminotransferase: SeD_A3836.
Step 5: N-Acetylornithine => L-Ornithine. N-Acetylornithine + H2O <=> Acetate + L-Ornithine (R00669, EC 3.5.1.16). Catalysed by acetylornithine deacetylase: argE (SeD_A4525).

Leucine biosynthesis, 2-oxoisovalerate => 2-oxoisocaproate (module M00432, complete in this genome)
Step 1: 3-Methyl-2-oxobutanoic acid + Acetyl-CoA => alpha-Isopropylmalate. alpha-Isopropylmalate + CoA <=> Acetyl-CoA + 3-Methyl-2-oxobutanoic acid + H2O (R01213, EC 2.3.3.13). Catalysed by 2-isopropylmalate synthase: leuA (SeD_A0122).
Step 2: alpha-Isopropylmalate => (2R,3S)-3-Isopropylmalate. alpha-Isopropylmalate <=> 2-Isopropylmaleate + H2O (R03968, EC 4.2.1.33). Catalysed by 3-isopropylmalate/(R)-2-methylmalate dehydratase large subunit: leuC (SeD_A0120), leuC (SeD_A0361); 3-isopropylmalate/(R)-2-methylmalate dehydratase small subunit: leuD (SeD_A0119), leuD (SeD_A0362). Then: (2R,3S)-3-Isopropylmalate <=> 2-Isopropylmaleate + H2O (R04001, EC 4.2.1.33). Catalysed by 3-isopropylmalate/(R)-2-methylmalate dehydratase large subunit: leuC; 3-isopropylmalate/(R)-2-methylmalate dehydratase small subunit: leuD.
Step 3: (2R,3S)-3-Isopropylmalate => 4-Methyl-2-oxopentanoate. (2R,3S)-3-Isopropylmalate + NAD+ <=> (2S)-2-Isopropyl-3-oxosuccinate + NADH + H+ (R04426, EC 1.1.1.85). Catalysed by 3-isopropylmalate dehydrogenase: leuB (SeD_A0121). Then: 4-Methyl-2-oxopentanoate + CO2 <=> (2S)-2-Isopropyl-3-oxosuccinate (R01652). Non-enzymatic.

Pyruvate oxidation, pyruvate => acetyl-CoA (module M00307, complete in this genome)
Step 1: Pyruvate + Thiamin diphosphate => 2-(alpha-Hydroxyethyl)thiamine diphosphate. Pyruvate + Thiamin diphosphate <=> 2-(alpha-Hydroxyethyl)thiamine diphosphate + CO2 (R00014, EC 1.2.4.1, 2.2.1.6). Catalysed by pyruvate dehydrogenase E1 component: aceE (SeD_A0165); acetolactate synthase I/II/III large subunit: ilvB, ilvG; acetolactate synthase I/III small subunit: ilvH, ilvN; acetolactate synthase II small subunit: ilvM.
Step 2: 2-(alpha-Hydroxyethyl)thiamine diphosphate + Enzyme N6-(lipoyl)lysine <=> [Dihydrolipoyllysine-residue acetyltransferase] S-acetyldihydrolipoyllysine + Thiamin diphosphate (R03270, EC 1.2.4.1). Catalysed by pyruvate dehydrogenase E1 component: aceE.
Step 3: [Dihydrolipoyllysine-residue acetyltransferase] S-acetyldihydrolipoyllysine => Acetyl-CoA + Enzyme N6-(dihydrolipoyl)lysine. Acetyl-CoA + Enzyme N6-(dihydrolipoyl)lysine <=> CoA + [Dihydrolipoyllysine-residue acetyltransferase] S-acetyldihydrolipoyllysine (R02569, EC 2.3.1.12). Catalysed by pyruvate dehydrogenase E2 component (dihydrolipoyllysine-residue acetyltransferase): aceF (SeD_A0166).
* Alternative to steps 1-3: Pyruvate => Acetyl-CoA. Pyruvate + CoA + NAD+ <=> Acetyl-CoA + CO2 + NADH + H+ (R00209, EC 1.2.1.104). Catalysed by pyruvate dehydrogenase E1 component: aceE; dihydrolipoyl dehydrogenase: lpdA (SeD_A0167); pyruvate dehydrogenase E2 component (dihydrolipoyllysine-residue acetyltransferase): aceF. Alternatively: 2 Reduced ferredoxin + Acetyl-CoA + CO2 + 2 H+ <=> 2 Oxidized ferredoxin + Pyruvate + CoA (R01196, EC 1.2.7.1). Catalysed by pyruvate-ferredoxin/flavodoxin oxidoreductase: nifJ (SeD_A1688). Alternatively: Pyruvate + CoA + Oxidized flavodoxin <=> Acetyl-CoA + CO2 + Reduced flavodoxin (R10866, EC 1.2.8.1). Catalysed by pyruvate-ferredoxin/flavodoxin oxidoreductase: nifJ.
Step 4: Enzyme N6-(dihydrolipoyl)lysine => Enzyme N6-(lipoyl)lysine. Enzyme N6-(dihydrolipoyl)lysine + NAD+ <=> Enzyme N6-(lipoyl)lysine + NADH + H+ (R07618, EC 1.8.1.4). Catalysed by dihydrolipoyl dehydrogenase: lpdA.

Isoleucine biosynthesis, pyruvate => 2-oxobutanoate (module M00535, partly present)
Step 1: Pyruvate => (R)-2-Methylmalate. Reaction R07399. No gene is listed for this step.
Step 2: (R)-2-Methylmalate => 2-Methylmaleate. (R)-2-Methylmalate <=> 2-Methylmaleate + H2O (R03896, EC 4.2.1.35). Catalysed by 3-isopropylmalate/(R)-2-methylmalate dehydratase large subunit: leuC; 3-isopropylmalate/(R)-2-methylmalate dehydratase small subunit: leuD.
Step 3: 2-Methylmaleate => D-erythro-3-Methylmalate. 2-Methylmaleate + H2O <=> D-erythro-3-Methylmalate (R03898, EC 4.2.1.35). Catalysed by 3-isopropylmalate/(R)-2-methylmalate dehydratase large subunit: leuC; 3-isopropylmalate/(R)-2-methylmalate dehydratase small subunit: leuD.
Step 4: D-erythro-3-Methylmalate => 2-Oxobutanoate. 2-Oxobutanoate + CO2 + NADH + H+ <=> D-erythro-3-Methylmalate + NAD+ (R00994, EC 1.1.1.85). Catalysed by 3-isopropylmalate dehydrogenase: leuB.

Further reactions
* L-Aspartate => 4-Phospho-L-aspartate. ATP + L-Aspartate <=> ADP + 4-Phospho-L-aspartate (R00480, EC 2.7.2.4). Catalysed by aspartate kinase: lysC (SeD_A4614).
* 4-Phospho-L-aspartate => L-Aspartate 4-semialdehyde. L-Aspartate 4-semialdehyde + Orthophosphate + NADP+ <=> 4-Phospho-L-aspartate + NADPH + H+ (R02291, EC 1.2.1.11). Catalysed by aspartate-semialdehyde dehydrogenase: asd (SeD_A3909).
* Links 2-Oxoglutarate + L-Phenylalanine and L-Glutamate + Phenylpyruvate. L-Phenylalanine + 2-Oxoglutarate <=> Phenylpyruvate + L-Glutamate (R00694, EC 2.6.1.1). Catalysed by aspartate aminotransferase: aspC (SeD_A1063).
* Links 2-Oxoglutarate + L-Tyrosine and L-Glutamate + 3-(4-Hydroxyphenyl)pyruvate. L-Tyrosine + 2-Oxoglutarate <=> 3-(4-Hydroxyphenyl)pyruvate + L-Glutamate (R00734, EC 2.6.1.1). Catalysed by aspartate aminotransferase: aspC.
* 2-Oxoglutarate => Succinyl-CoA. 2-Oxoglutarate + CoA + NAD+ <=> Succinyl-CoA + CO2 + NADH + H+ (R08549, EC 1.2.1.105). Catalysed by 2-oxoglutarate dehydrogenase E1 component: sucA (SeD_A0830); dihydrolipoyl dehydrogenase: lpdA; 2-oxoglutarate dehydrogenase E2 component (dihydrolipoamide succinyltransferase): sucB (SeD_A0831).
* 2-Oxoadipate => Glutaryl-CoA. 2-Oxoadipate + CoA + NAD+ <=> Glutaryl-CoA + CO2 + NADH + H+ (R01933, EC 1.2.1.-). Catalysed by dihydrolipoyl dehydrogenase: lpdA; 2-oxoglutarate dehydrogenase E2 component (dihydrolipoamide succinyltransferase): sucB.
* 3-Methyl-2-oxobutanoic acid => 2-Methylpropanoyl-CoA. 3-Methyl-2-oxobutanoic acid + CoA + NAD+ <=> 2-Methylpropanoyl-CoA + CO2 + NADH + H+ (R01210, EC 1.2.1.25). Catalysed by dihydrolipoyl dehydrogenase: lpdA.
* 2-Oxobutanoate <=> (S)-2-Aminobutanoate. (S)-2-Aminobutanoate + 2-Oxoglutarate <=> 2-Oxobutanoate + L-Glutamate (R10991, EC 2.6.1.42). Catalysed by branched-chain amino acid aminotransferase: ilvE.
* (S)-3-Methyl-2-oxopentanoic acid => (S)-2-Methylbutanoyl-CoA. (S)-3-Methyl-2-oxopentanoic acid + CoA + NAD+ <=> (S)-2-Methylbutanoyl-CoA + CO2 + NADH + H+ (R03171, EC 1.2.1.25). Catalysed by dihydrolipoyl dehydrogenase: lpdA.
* Oxaloacetate <=> L-Aspartate. L-Aspartate + 2-Oxoglutarate <=> Oxaloacetate + L-Glutamate (R00355, EC 2.6.1.1). Catalysed by aspartate aminotransferase: aspC.
* alpha-Isopropylmalate => (2R,3S)-3-Isopropylmalate. (2R,3S)-3-Isopropylmalate <=> alpha-Isopropylmalate (R10170, EC 4.2.1.33). Catalysed by 3-isopropylmalate/(R)-2-methylmalate dehydratase large subunit: leuC; 3-isopropylmalate/(R)-2-methylmalate dehydratase small subunit: leuD.
* (2R,3S)-3-Isopropylmalate => 4-Methyl-2-oxopentanoate. (2R,3S)-3-Isopropylmalate + NAD+ <=> 4-Methyl-2-oxopentanoate + CO2 + NADH + H+ (R10052, EC 1.1.1.85). Catalysed by 3-isopropylmalate dehydrogenase: leuB.
* 4-Methyl-2-oxopentanoate <=> L-Leucine. L-Leucine + 2-Oxoglutarate <=> 4-Methyl-2-oxopentanoate + L-Glutamate (R01090, EC 2.6.1.42). Catalysed by branched-chain amino acid aminotransferase: ilvE.
* 4-Methyl-2-oxopentanoate => 3-Methylbutanoyl-CoA. 4-Methyl-2-oxopentanoate + CoA + NAD+ <=> 3-Methylbutanoyl-CoA + CO2 + NADH + H+ (R01651, EC 1.2.1.25). Catalysed by dihydrolipoyl dehydrogenase: lpdA.
* 2-(2'-Methylthio)ethylmalic acid <=> 3-(2'-Methylthio)ethylmalic acid (R08620, EC 4.2.1.170). Catalysed by 3-isopropylmalate/(R)-2-methylmalate dehydratase large subunit: leuC.
* Links 2-Oxo-5-methylthiopentanoic acid and Homomethionine. 2-Oxo-5-methylthiopentanoic acid + L-Amino acid <=> Homomethionine + 2-Oxo acid (R08622, EC 2.6.1.-). Catalysed by branched-chain amino acid aminotransferase: ilvE.
* 2-(3'-Methylthio)propylmalic acid <=> 3-(3'-Methylthio)propylmalic acid (R08624, EC 4.2.1.170). Catalysed by 3-isopropylmalate/(R)-2-methylmalate dehydratase large subunit: leuC.
* Links 2-Oxo-6-methylthiohexanoic acid and Dihomomethionine. 2-Oxo-6-methylthiohexanoic acid + L-Amino acid <=> Dihomomethionine + 2-Oxo acid (R08626, EC 2.6.1.-). Catalysed by branched-chain amino acid aminotransferase: ilvE.
* 2-(4'-Methylthio)butylmalic acid <=> 3-(4'-Methylthio)butylmalic acid (R08628, EC 4.2.1.170). Catalysed by 3-isopropylmalate/(R)-2-methylmalate dehydratase large subunit: leuC.
* 2-(5'-Methylthio)pentylmalic acid <=> 3-(5'-Methylthio)pentylmalic acid (R08634, EC 4.2.1.170). Catalysed by 3-isopropylmalate/(R)-2-methylmalate dehydratase large subunit: leuC.
* 2-(6'-Methylthio)hexylmalic acid <=> 3-(6'-Methylthio)hexylmalic acid (R08641, EC 4.2.1.170). Catalysed by 3-isopropylmalate/(R)-2-methylmalate dehydratase large subunit: leuC.
* 2-(7'-Methylthio)heptylmalic acid <=> 3-(7'-Methylthio)heptylmalic acid (R08645, EC 4.2.1.170). Catalysed by 3-isopropylmalate/(R)-2-methylmalate dehydratase large subunit: leuC.

Modules complete in this genome
* Valine/isoleucine biosynthesis, pyruvate => valine / 2-oxobutanoate => isoleucine (M00019)
* Ornithine biosynthesis, glutamate => ornithine (M00028)
* Citrate cycle, first carbon oxidation, oxaloacetate => 2-oxoglutarate (M00010)
* Citrate cycle, second carbon oxidation, 2-oxoglutarate => oxaloacetate (M00011)
* Leucine biosynthesis, 2-oxoisovalerate => 2-oxoisocaproate (M00432)
* Pyruvate oxidation, pyruvate => acetyl-CoA (M00307)
